Pathway: Methane metabolism - Salmonella enterica subsp. enterica serovar Paratyphi A ATCC9150
KEGG pathway spt00680
Organism: Salmonella enterica subsp. enterica serovar Paratyphi A ATCC9150 (Prokaryotes > Bacteria > Enterobacteria > Salmonella)
The steps and any description are KEGG's general ones. This genome's genes are matched to them by orthology.
Class: Metabolism > Energy metabolism

[Serine biosynthesis, glycerate-3P => serine (module M00020, complete in this genome)]
(1) 3-Phospho-D-glycerate => 3-Phosphonooxypyruvate. 3-Phospho-D-glycerate + NAD+ <=> 3-Phosphonooxypyruvate + NADH + H+ (R01513, EC 1.1.1.95). Catalysed by D-3-phosphoglycerate dehydrogenase / 2-oxoglutarate reductase: serA (SPA2933).
(2) 3-Phosphonooxypyruvate => O-Phospho-L-serine. O-Phospho-L-serine + 2-Oxoglutarate <=> 3-Phosphonooxypyruvate + L-Glutamate (R04173, EC 2.6.1.52). Catalysed by phosphoserine aminotransferase: serC (SPA1821).
(3) O-Phospho-L-serine => L-Serine. O-Phospho-L-serine + H2O <=> L-Serine + Orthophosphate (R00582, EC 3.1.3.3). Catalysed by phosphoserine phosphatase: serB (SPA4388).

[Formaldehyde assimilation, xylulose monophosphate pathway (module M00344, partly present)]
(1) Formaldehyde => Glycerone. Reaction R01440. No gene is listed for this step.
(2) Glycerone => Glycerone phosphate. Reaction R01011. No gene is listed for this step.
(3) Glycerone phosphate <=> D-Fructose 1,6-bisphosphate. D-Fructose 1,6-bisphosphate <=> Glycerone phosphate + D-Glyceraldehyde 3-phosphate (R01068, EC 4.1.2.13). Catalysed by fructose-bisphosphate aldolase, class II: fba (SPA2939); fructose-bisphosphate aldolase, class I: fbaB (SPA0711).
(4) D-Fructose 1,6-bisphosphate => D-Fructose 6-phosphate. D-Fructose 1,6-bisphosphate + H2O <=> D-Fructose 6-phosphate + Orthophosphate (R00762, EC 3.1.3.11). Catalysed by fructose-1,6-bisphosphatase II: glpX (SPA3928); fructose-1,6-bisphosphatase I: fbp (SPA4235).

[Further reactions]
- Glycine => L-Serine. 5,10-Methylenetetrahydrofolate + Glycine + H2O <=> Tetrahydrofolate + L-Serine (R00945, EC 2.1.2.1). Catalysed by glycine hydroxymethyltransferase: glyA (SPA0311).
- 2-Phospho-D-glycerate <=> Phosphoenolpyruvate. 2-Phospho-D-glycerate <=> Phosphoenolpyruvate + H2O (R00658, EC 4.2.1.11). Catalysed by enolase 1/2/3: eno (SPA2809).
- Phosphoenolpyruvate => Oxaloacetate. Orthophosphate + Oxaloacetate <=> H2O + Phosphoenolpyruvate + CO2 (R00345, EC 4.1.1.31). Catalysed by phosphoenolpyruvate carboxylase: ppc (SPA3957).
- Oxaloacetate => (S)-Malate. (S)-Malate + NAD+ <=> Oxaloacetate + NADH + H+ (R00342, EC 1.1.1.37). Catalysed by malate dehydrogenase: mdh (SPA3226).
- Acetate <=> Acetyl phosphate. ATP + Acetate <=> ADP + Acetyl phosphate (R00315, EC 2.7.2.1). Catalysed by acetate kinase: ackA (SPA0527).
- Acetyl phosphate <=> Acetyl-CoA. Acetyl-CoA + Orthophosphate <=> CoA + Acetyl phosphate (R00230, EC 2.3.1.8). Catalysed by phosphate acetyltransferase: pta (SPA0526).
- Acetate <=> Acetyl-CoA. ATP + Acetate + CoA <=> AMP + Diphosphate + Acetyl-CoA (R00235, EC 6.2.1.1). Catalysed by acetyl-CoA synthetase: acs (SPA4092).
- (2R)-3-Sulfolactate => 3-Sulfopyruvate. (2R)-3-Sulfolactate + NAD+ <=> 3-Sulfopyruvate + NADH + H+ (R07136, EC 1.1.1.37). Catalysed by malate dehydrogenase: mdh.
- D-Fructose 6-phosphate => D-Fructose 1,6-bisphosphate. ATP + D-Fructose 6-phosphate <=> ADP + D-Fructose 1,6-bisphosphate (R00756, EC 2.7.1.11). Catalysed by 6-phosphofructokinase 1: pfkA (SPA3905); 6-phosphofructokinase 2: pfkB (SPA1518).
- L-Serine => 5,10-Methylenetetrahydromethanopterin. L-Serine + 5,6,7,8-Tetrahydromethanopterin <=> 5,10-Methylenetetrahydromethanopterin + Glycine + H2O (R09099, EC 2.1.2.1). Catalysed by glycine hydroxymethyltransferase: glyA.
- 2-Phospho-D-glycerate <=> 3-Phospho-D-glycerate (R01518, EC 5.4.2.11, 5.4.2.12). Catalysed by 2,3-bisphosphoglycerate-dependent phosphoglycerate mutase: gpmA (SPA1980); 2,3-bisphosphoglycerate-independent phosphoglycerate mutase: pmgI (SPA3556); 2,3-bisphosphoglycerate-dependent phosphoglycerate mutase: gpmB (SPA4395).
- Formate => CO2. Formate + NAD+ <=> H+ + CO2 + NADH (R00519, EC 1.17.1.9). Catalysed by formate dehydrogenase iron-sulfur subunit: fdoH (SPA3878); formate dehydrogenase subunit gamma: fdoI (SPA3877).
- CO2 => Formate. CO2 + Hydrogen <=> Formate (R12754, EC 1.17.98.5). Catalysed by formate dehydrogenase (hydrogenase) / hydrogen-dependent carbon dioxide reductase: fdhF (SPA4103).
- Pyruvate => Phosphoenolpyruvate. ATP + Pyruvate + H2O <=> AMP + Phosphoenolpyruvate + Orthophosphate (R00199, EC 2.7.9.2). Catalysed by pyruvate, water dikinase: ppsA (SPA1494).
- S-Formylglutathione => Formate. S-Formylglutathione + H2O <=> Formate + Glutathione (R00527, EC 3.1.2.12). Catalysed by S-formylglutathione hydrolase: yeiG (SPA0657).
- Trimethylamine N-oxide => Trimethylamine. Trimethylamine + 2 Ferricytochrome c + H2O <=> Trimethylamine N-oxide + 2 Ferrocytochrome c + 2 H+ (R02560, EC 1.7.2.3). Catalysed by trimethylamine-N-oxide reductase (cytochrome c): torA (SPA3672).

[Other genes on the map]
- torC (SPA3673): hypothetical protein [K03532]
- torD (SPA3671): TorD protein [K03533]

[Modules complete in this genome]
- Serine biosynthesis, glycerate-3P => serine (M00020)
